Cardiolipin Biosynthesis CL(22:6(4Z,7Z,10Z,13Z,16Z,19Z)/20:4(5Z,8Z,11Z,14Z)/18:0/16:1(9Z)) (SMP0337143)

Organism: Mus musculus
Category: Metabolite Pathway / Metabolic

Summary
Cardiolipin (CL) is an important component of the inner mitochondrial membrane where it constitutes about 20% of the total lipid composition. It is essential for the optimal function of numerous enzymes that are involved in mitochondrial energy metabolism (Wikipedia). Cardiolipin biosynthesis occurs mainly in the mitochondria, but there also exists an alternative synthesis route for CDP-diacylglycerol that takes place in the endoplasmic reticulum. This second route may supplement this pathway. All membrane-localized enzymes are coloured dark green in the image. First, dihydroxyacetone phosphate (or glycerone phosphate) from glycolysis is used by the cytosolic enzyme glycerol-3-phosphate dehydrogenase [NAD(+)] to synthesize sn-glycerol 3-phosphate. Second, the mitochondrial outer membrane enzyme glycerol-3-phosphate acyltransferase esterifies an acyl-group to the sn-1 position of sn-glycerol 3-phosphate to form 1-acyl-sn-glycerol 3-phosphate (lysophosphatidic acid or LPA). Third, the enzyme 1-acyl-sn-glycerol-3-phosphate acyltransferase converts LPA into phosphatidic acid (PA or 1,2-diacyl-sn-glycerol 3-phosphate) by esterifying an acyl-group to the sn-2 position of the glycerol backbone. PA is then transferred to the inner mitochondrial membrane to continue cardiolipin synthesis. Fourth, magnesium-dependent phosphatidate cytidylyltransferase catalyzes the conversion of PA into CDP-diacylglycerol. Fifth, CDP-diacylglycerol--glycerol-3-phosphate 3-phosphatidyltransferase synthesizes phosphatidylglycerophosphate (PGP). Sixth, phosphatidylglycerophosphatase and protein-tyrosine phosphatase dephosphorylates PGP to form phosphatidylglycerol (PG). Last, cardiolipin synthase catalyzes the synthesis of cardiolipin by transferring a phosphatidyl group from a second CDP-diacylglycerol to PG. It requires a divalent metal cation cofactor.

Proteins
Glycerol-3-phosphate dehydrogenase [NAD(+)], cytoplasmic (Gpd1, P13707); Glycerol-3-phosphate dehydrogenase [NAD(+)], cytoplasmic (Gpd1, Q5DTS5); 1-Acyl-sn-glycerol-3-phosphate acyltransferase epsilon (Agpat5, Q9D1E8); 1-acyl-sn-glycerol-3-phosphate acyltransferase epsilon (Agpat5, Q8CGN6); Phosphatidate cytidylyltransferase 2 (Cds2, Q99L43); Phosphatidate cytidylyltransferase 2 (Cds2, Q6NSU1); CDP-diacylglycerol--glycerol-3-phosphate 3-phosphatidyltransferase, mitochondrial (Pgs1, Q8BHF7); CDP-diacylglycerol--glycerol-3-phosphate 3-phosphatidyltransferase, mitochondrial (Pgs1, Q8R4R7); Phosphatidylglycerophosphatase and protein-tyrosine phosphatase 1 (Ptpmt1, Q66GT5); Phosphatidylglycerophosphatase and protein-tyrosine phosphatase 1 (Ptpmt1, Q9D622); Glycerol-3-phosphate acyltransferase; Cardiolipin synthase

Genes in the diagram
Gpam, Crls1

Metabolites
Arachidonyl-CoA; CDP-DG(18:0/16:1(9Z)); CDP-DG(22:6(4Z,7Z,10Z,13Z,16Z,19Z)/20:4(5Z,8Z,11Z,14Z)); Coenzyme A; Cytidine monophosphate; Cytidine triphosphate; Dihydroxyacetone phosphate; Docosahexaenoyl-CoA; Glycerol 3-phosphate; Hydrogen Ion; LysoPA(22:6(4Z,7Z,10Z,13Z,16Z,19Z)/0:0); NAD; NADH; PA(22:6(4Z,7Z,10Z,13Z,16Z,19Z)/20:4(5Z,8Z,11Z,14Z)); PG(16:0/16:0); PGP(22:6(4Z,7Z,10Z,13Z,16Z,19Z)/20:4(5Z,8Z,11Z,14Z)); Phosphate; Pyrophosphate; Water

Reactions among these elements
1. Dihydroxyacetone phosphate + NADH => Glycerol 3-phosphate + NAD; enzyme: Glycerol-3-phosphate dehydrogenase [NAD(+)], cytoplasmic (Gpd1)
2. Docosahexaenoyl-CoA + Glycerol 3-phosphate => Coenzyme A + LysoPA(22:6(4Z,7Z,10Z,13Z,16Z,19Z)/0:0); enzyme: Glycerol-3-phosphate acyltransferase (Gpam)
3. LysoPA(22:6(4Z,7Z,10Z,13Z,16Z,19Z)/0:0) + Arachidonyl-CoA => PA(22:6(4Z,7Z,10Z,13Z,16Z,19Z)/20:4(5Z,8Z,11Z,14Z)) + Coenzyme A; enzyme: 1-Acyl-sn-glycerol-3-phosphate acyltransferase epsilon (Agpat5)
4. Cytidine triphosphate + PA(22:6(4Z,7Z,10Z,13Z,16Z,19Z)/20:4(5Z,8Z,11Z,14Z)) => Pyrophosphate + CDP-DG(22:6(4Z,7Z,10Z,13Z,16Z,19Z)/20:4(5Z,8Z,11Z,14Z)); enzyme: Phosphatidate cytidylyltransferase 2 (Cds2)
5. CDP-DG(22:6(4Z,7Z,10Z,13Z,16Z,19Z)/20:4(5Z,8Z,11Z,14Z)) + Glycerol 3-phosphate => PGP(22:6(4Z,7Z,10Z,13Z,16Z,19Z)/20:4(5Z,8Z,11Z,14Z)) + Cytidine monophosphate; enzyme: CDP-diacylglycerol--glycerol-3-phosphate 3-phosphatidyltransferase, mitochondrial (Pgs1)

References
PMID 3027100, PMID 3755721, PMID 3015943, PMID 1721057, PMID 16682971, PMID 16141072